AGORA2 Bacteroides dorei CL03T12C01: Glutathione metabolism
Organism: Bacteroides dorei CL03T12C01
4 reactions and 9 genes.

1. Alanyl Aminopeptidase (Cys-Gly) (AMPTASECG), EC 3.4.11.1, 3.4.11.2, 3.4.11.23, 3.4.13.-, 3.4.13.18
   L-cysteinylglycine + Water => L-cysteine + Glycine  (cytosol)
   Genes: (ABI39_RS17095 or ABI39_RS03625) or ABI39_RS05095 or (ABI39_RS11885 or ABI39_RS09790) or ABI39_RS01035 or ABI39_RS01035

2. Glutathione: 15-HPETE oxidoreductase (GOR)
   15(S)-HPETE(1-) + 2 Reduced glutathione <=> Oxidized glutathione + Water + (15S)-15-Hydroxy-5,8,11-cis-13-trans-eicosatetraenoate  (cytosol)
   Genes: GKD17_RS12310 [WP_007843221.1]

3. Glutathione Peroxidase (GTHP), EC 1.11.1.9
   2 Reduced glutathione + Hydrogen peroxide => Oxidized glutathione + 2 Water  (cytosol)
   Genes: GKD17_RS12310 [WP_007843221.1] or GKD17_RS12310 [WP_007843221.1]

4. trypanothione:hydroperoxide oxidoreductase (TPTHOR)
   N1,N8-Bis(glutathionyl)spermidine + Hydroperoxide <=> Water + ROH + Trypanothione disulfide  (cytosol)
   Genes: ahpC [WP_007839044.1] or bcp [WP_007837334.1]